Cardiolipin Biosynthesis CL(22:6(4Z,7Z,10Z,13Z,16Z,19Z)/20:5(5Z,8Z,11Z,14Z,17Z)/22:5(4Z,7Z,10Z,13Z,16Z)/22:6(4Z,7Z,10Z,13Z,16Z,19Z)) (SMP0252814)

Organism: Homo sapiens
Category: Metabolite Pathway / Metabolic

Summary:
Cardiolipin (CL) is an important component of the inner mitochondrial membrane where it constitutes about 20% of the total lipid composition. It is essential for the optimal function of numerous enzymes that are involved in mitochondrial energy metabolism (Wikipedia). Cardiolipin biosynthesis occurs mainly in the mitochondria, but there also exists an alternative synthesis route for CDP-diacylglycerol that takes place in the endoplasmic reticulum. This second route may supplement this pathway. All membrane-localized enzymes are coloured dark green in the image. First, dihydroxyacetone phosphate (or glycerone phosphate) from glycolysis is used by the cytosolic enzyme glycerol-3-phosphate dehydrogenase [NAD(+)] to synthesize sn-glycerol 3-phosphate. Second, the mitochondrial outer membrane enzyme glycerol-3-phosphate acyltransferase esterifies an acyl-group to the sn-1 position of sn-glycerol 3-phosphate to form 1-acyl-sn-glycerol 3-phosphate (lysophosphatidic acid or LPA). Third, the enzyme 1-acyl-sn-glycerol-3-phosphate acyltransferase converts LPA into phosphatidic acid (PA or 1,2-diacyl-sn-glycerol 3-phosphate) by esterifying an acyl-group to the sn-2 position of the glycerol backbone. PA is then transferred to the inner mitochondrial membrane to continue cardiolipin synthesis. Fourth, magnesium-dependent phosphatidate cytidylyltransferase catalyzes the conversion of PA into CDP-diacylglycerol. Fifth, CDP-diacylglycerol--glycerol-3-phosphate 3-phosphatidyltransferase synthesizes phosphatidylglycerophosphate (PGP). Sixth, phosphatidylglycerophosphatase and protein-tyrosine phosphatase dephosphorylates PGP to form phosphatidylglycerol (PG). Last, cardiolipin synthase catalyzes the synthesis of cardiolipin by transferring a phosphatidyl group from a second CDP-diacylglycerol to PG. It requires a divalent metal cation cofactor.

Reactions among these elements:
1. Dihydroxyacetone phosphate + NADH => Glycerol 3-phosphate + NAD; enzyme: Glycerol-3-phosphate dehydrogenase [NAD(+)], cytoplasmic (GPD1)
2. Docosahexaenoyl-CoA + Glycerol 3-phosphate => Coenzyme A + LysoPA(22:6(4Z,7Z,10Z,13Z,16Z,19Z)/0:0); enzyme: Glycerol-3-phosphate acyltransferase (GPAM)

Proteins:
Glycerol-3-phosphate dehydrogenase [NAD(+)], cytoplasmic (GPD1, P21695); 1-Acyl-sn-glycerol-3-phosphate acyltransferase epsilon (AGPAT5, Q9NUQ2); Phosphatidate cytidylyltransferase 2 (CDS2, O95674); CDP-diacylglycerol--glycerol-3-phosphate 3-phosphatidyltransferase, mitochondrial (PGS1, Q32NB8); Phosphatidylglycerophosphatase and protein-tyrosine phosphatase 1 (PTPMT1, Q8WUK0); Cardiolipin synthase (CRLS1, Q9UJA2); Glycerol-3-phosphate acyltransferase

Genes in the diagram:
GPAM

Metabolites:
CDP-DG(22:5(4Z,7Z,10Z,13Z,16Z)/22:6(4Z,7Z,10Z,13Z,16Z,19Z)); Coenzyme A; Cytidine monophosphate; Cytidine triphosphate; Dihydroxyacetone phosphate; Docosahexaenoyl-CoA; Eicosapentaenoyl-CoA; Glycerol 3-phosphate; Hydrogen Ion; LysoPA(22:6(4Z,7Z,10Z,13Z,16Z,19Z)/0:0); NAD; NADH; PA(22:6(4Z,7Z,10Z,13Z,16Z,19Z)/20:5(5Z,8Z,11Z,14Z,17Z)); PG(16:0/16:0); Phosphate; Pyrophosphate; Water

References:
PMID 16678169, PMID 21173190, PMID 22409430, PMID 16460752, PMID 24549054, PMID 7772607, PMID 14702039, PMID 17974005